Hyphomicrobium-nitrativorans (paromita98/RECONSTRUCTION-OF-GENOME-SCALE-METABOLIC-MODEL): L-lysine degradation V
Organism: Hyphomicrobium nitrativorans
4 reactions and 2 genes.

1. L-2-Aminoadipate-6-semialdehyde:NAD(P)+ 6-oxidoreductase (rxn02224_c0), EC 1.2.1.31
   PPi + alpha-Aminoadipoyl-C6-AMP -> ATP + L-2-Aminoadipate  (cytosol)
   Genes: NC_022997_1_937244_941770

2. L-2-Aminoadipate:2-oxoglutarate aminotransferase (rxn01423_c0), EC 2.6.1.39
   2-Oxoglutarate + L-2-Aminoadipate <-> L-Glutamate + 2-Oxoadipate  (cytosol)
   Genes: NC_022997_1_1912872_1914077

3. L-2-Aminoadipate-6-semialdehyde:NAD+ 6-oxidoreductase (rxn02226_c0), EC 1.2.1.31
   H2O + NAD + 2-Aminoadipate 6-semialdehyde <-> 2 H+ + NADH + L-2-Aminoadipate  (cytosol)
   Genes: NC_022997_1_937244_941770

4. L-2-Aminoadipate-6-semialdehyde:NADP+ 6-oxidoreductase (rxn02227_c0), EC 1.2.1.31
   H2O + NADP + 2-Aminoadipate 6-semialdehyde <-> 2 H+ + NADPH + L-2-Aminoadipate  (cytosol)
   Genes: NC_022997_1_937244_941770